Pathway: 2-Oxocarboxylic acid metabolism - Erwinia tracheiphila
KEGG pathway etp01210
Organism: Erwinia tracheiphila (Prokaryotes > Bacteria > Enterobacteria > Erwinia)
Derived from the reference map by orthology, which does not show that the pathway is active here.
Only part of this genome's gene assignments is listed here.
Class: Pathway map

2-Oxocarboxylic acids, also called 2-oxo acids and alpha-keto acids, are the most elementary set of metabolites that includes pyruvate (2-oxopropanoate), 2-oxobutanoate, oxaloacetate (2-oxosuccinate) and 2-oxoglutarate. This diagram illustrates the architecture of chain extension and modification reaction modules for 2-oxocarboxylic acids. The chain extension module RM001 is a tricarboxylic pathway where acetyl-CoA derived carbon is used to extend the chain length by one. The chain modification modules RM002 (including RM032) and RM033, together with a reductive amination step (RC00006 or RC00036), generate basic and branched-chain amino acids, respectively. The modification module RM030 is used in the biosynthesis of glucosinolates, a class of plant secondary metabolites, for conversion to oxime followed by addition of thio-glucose moiety. Furthermore, the chain extension from 2-oxoadipate to 2-oxosuberate is followed by coenzyme B biosynthesis in methonogenic archaea.

## Valine/isoleucine biosynthesis, pyruvate => valine / 2-oxobutanoate => isoleucine (module M00019, complete in this genome)
(1) Pyruvate => (S)-2-Acetolactate. (S)-2-Acetolactate + CO2 <=> 2 Pyruvate (R00226, EC 2.2.1.6). Catalysed by acetolactate synthase I/II/III large subunit: ilvG (LU633_00675), ilvI (LU633_21015); acetolactate synthase I/III small subunit: ilvN (LU633_21010); acetolactate synthase II small subunit: ilvM (LU633_00680).
(2) (S)-2-Acetolactate <=> 3-Hydroxy-3-methyl-2-oxobutanoic acid (R05071, EC 1.1.1.86). Catalysed by ketol-acid reductoisomerase: ilvC (LU633_00705).
(3) 3-Hydroxy-3-methyl-2-oxobutanoic acid => (R)-2,3-Dihydroxy-3-methylbutanoate. (R)-2,3-Dihydroxy-3-methylbutanoate + NADP+ <=> 3-Hydroxy-3-methyl-2-oxobutanoic acid + NADPH + H+ (R04440, EC 1.1.1.86). Catalysed by ketol-acid reductoisomerase: ilvC.
Alternative to steps 2-3: (S)-2-Acetolactate => (R)-2,3-Dihydroxy-3-methylbutanoate. (R)-2,3-Dihydroxy-3-methylbutanoate + NADP+ <=> (S)-2-Acetolactate + NADPH + H+ (R04439, EC 1.1.1.86). Catalysed by ketol-acid reductoisomerase: ilvC.
(4) (R)-2,3-Dihydroxy-3-methylbutanoate => 3-Methyl-2-oxobutanoic acid. (R)-2,3-Dihydroxy-3-methylbutanoate <=> 3-Methyl-2-oxobutanoic acid + H2O (R04441, EC 4.2.1.9). Catalysed by dihydroxy-acid dehydratase: ilvD (LU633_00690).
(5) 3-Methyl-2-oxobutanoic acid <=> L-Valine. L-Valine + 2-Oxoglutarate <=> 3-Methyl-2-oxobutanoic acid + L-Glutamate (R01214, EC 2.6.1.42). Catalysed by branched-chain amino acid aminotransferase: LU633_00685.
(6) New starting compound: 2-Oxobutanoate => (S)-2-Aceto-2-hydroxybutanoate. Pyruvate + 2-Oxobutanoate <=> (S)-2-Aceto-2-hydroxybutanoate + CO2 (R08648, EC 2.2.1.6). Catalysed by acetolactate synthase I/II/III large subunit: ilvG, ilvI; acetolactate synthase I/III small subunit: ilvN; acetolactate synthase II small subunit: ilvM.
(7) (S)-2-Aceto-2-hydroxybutanoate <=> (R)-3-Hydroxy-3-methyl-2-oxopentanoate (R05069, EC 1.1.1.86). Catalysed by ketol-acid reductoisomerase: ilvC.
(8) (R)-3-Hydroxy-3-methyl-2-oxopentanoate => (R)-2,3-Dihydroxy-3-methylpentanoate. (R)-2,3-Dihydroxy-3-methylpentanoate + NADP+ <=> (R)-3-Hydroxy-3-methyl-2-oxopentanoate + NADPH + H+ (R05068, EC 1.1.1.86). Catalysed by ketol-acid reductoisomerase: ilvC.
(9) (R)-2,3-Dihydroxy-3-methylpentanoate => (S)-3-Methyl-2-oxopentanoic acid. (R)-2,3-Dihydroxy-3-methylpentanoate <=> (S)-3-Methyl-2-oxopentanoic acid + H2O (R05070, EC 4.2.1.9). Catalysed by dihydroxy-acid dehydratase: ilvD.
(10) (S)-3-Methyl-2-oxopentanoic acid <=> L-Isoleucine. L-Isoleucine + 2-Oxoglutarate <=> (S)-3-Methyl-2-oxopentanoic acid + L-Glutamate (R02199, EC 2.6.1.42). Catalysed by branched-chain amino acid aminotransferase: LU633_00685.

## Citrate cycle, first carbon oxidation, oxaloacetate => 2-oxoglutarate (module M00010, complete in this genome)
(1) Oxaloacetate + Acetyl-CoA => Citrate. Citrate + CoA <=> Acetyl-CoA + H2O + Oxaloacetate (R00351, EC 2.3.3.1). Catalysed by citrate synthase: LU633_08950.
(2) Citrate => Isocitrate. Citrate <=> cis-Aconitate + H2O (R01325, EC 4.2.1.3). Catalysed by aconitate hydratase 2 / 2-methylisocitrate dehydratase: acnB (LU633_04770). Then: Isocitrate <=> cis-Aconitate + H2O (R01900, EC 4.2.1.3). Catalysed by aconitate hydratase 2 / 2-methylisocitrate dehydratase: acnB. Alternatively: Citrate <=> Isocitrate (R01324, EC 4.2.1.3). Catalysed by aconitate hydratase 2 / 2-methylisocitrate dehydratase: acnB.
(3) Isocitrate => 2-Oxoglutarate. Isocitrate + NADP+ <=> Oxalosuccinate + NADPH + H+ (R01899, EC 1.1.1.42). Catalysed by isocitrate dehydrogenase: icd (LU633_10270). Then: Oxalosuccinate <=> 2-Oxoglutarate + CO2 (R00268, EC 1.1.1.42). Catalysed by isocitrate dehydrogenase: icd. Alternatively: Isocitrate + NADP+ <=> 2-Oxoglutarate + CO2 + NADPH + H+ (R00267, EC 1.1.1.42). Catalysed by isocitrate dehydrogenase: icd.

## Ornithine biosynthesis, glutamate => ornithine (module M00028, complete in this genome)
(1) L-Glutamate => N-Acetyl-L-glutamate. Acetyl-CoA + L-Glutamate <=> CoA + N-Acetyl-L-glutamate (R00259, EC 2.3.1.1). Catalysed by amino-acid N-acetyltransferase: argA (LU633_18535).
(2) N-Acetyl-L-glutamate => N-Acetyl-L-glutamate 5-phosphate. ATP + N-Acetyl-L-glutamate <=> ADP + N-Acetyl-L-glutamate 5-phosphate (R02649, EC 2.7.2.8). Catalysed by acetylglutamate kinase: argB (LU633_23850).
(3) N-Acetyl-L-glutamate 5-phosphate => N-Acetyl-L-glutamate 5-semialdehyde. N-Acetyl-L-glutamate 5-semialdehyde + Orthophosphate + NADP+ <=> N-Acetyl-L-glutamate 5-phosphate + NADPH + H+ (R03443, EC 1.2.1.38). Catalysed by N-acetyl-gamma-glutamyl-phosphate reductase: argC (LU633_23855).
(4) N-Acetyl-L-glutamate 5-semialdehyde => N-Acetylornithine. N-Acetylornithine + 2-Oxoglutarate <=> N-Acetyl-L-glutamate 5-semialdehyde + L-Glutamate (R02283, EC 2.6.1.11). Catalysed by acetylornithine/N-succinyldiaminopimelate aminotransferase: LU633_02695.
(5) N-Acetylornithine => L-Ornithine. N-Acetylornithine + H2O <=> Acetate + L-Ornithine (R00669, EC 3.5.1.16). Catalysed by acetylornithine deacetylase: argE (LU633_23860).

## Leucine biosynthesis, 2-oxoisovalerate => 2-oxoisocaproate (module M00432, complete in this genome)
(1) 3-Methyl-2-oxobutanoic acid + Acetyl-CoA => alpha-Isopropylmalate. alpha-Isopropylmalate + CoA <=> Acetyl-CoA + 3-Methyl-2-oxobutanoic acid + H2O (R01213, EC 2.3.3.13). Catalysed by 2-isopropylmalate synthase: leuA (LU633_21020).
(2) alpha-Isopropylmalate => (2R,3S)-3-Isopropylmalate. alpha-Isopropylmalate <=> 2-Isopropylmaleate + H2O (R03968, EC 4.2.1.33). Catalysed by 3-isopropylmalate/(R)-2-methylmalate dehydratase large subunit: leuC (LU633_21030); 3-isopropylmalate/(R)-2-methylmalate dehydratase small subunit: leuD (LU633_21035). Then: (2R,3S)-3-Isopropylmalate <=> 2-Isopropylmaleate + H2O (R04001, EC 4.2.1.33). Catalysed by 3-isopropylmalate/(R)-2-methylmalate dehydratase large subunit: leuC; 3-isopropylmalate/(R)-2-methylmalate dehydratase small subunit: leuD.
(3) (2R,3S)-3-Isopropylmalate => 4-Methyl-2-oxopentanoate. (2R,3S)-3-Isopropylmalate + NAD+ <=> (2S)-2-Isopropyl-3-oxosuccinate + NADH + H+ (R04426, EC 1.1.1.85). Catalysed by 3-isopropylmalate dehydrogenase: leuB (LU633_21025). Then: 4-Methyl-2-oxopentanoate + CO2 <=> (2S)-2-Isopropyl-3-oxosuccinate (R01652). Non-enzymatic.

## Ectoine biosynthesis, aspartate => ectoine (module M00033, partly present)
(1) L-Aspartate => 4-Phospho-L-aspartate. ATP + L-Aspartate <=> ADP + 4-Phospho-L-aspartate (R00480, EC 2.7.2.4). Catalysed by aspartate kinase: lysC (LU633_24600).
(2) 4-Phospho-L-aspartate => L-Aspartate 4-semialdehyde. L-Aspartate 4-semialdehyde + Orthophosphate + NADP+ <=> 4-Phospho-L-aspartate + NADPH + H+ (R02291, EC 1.2.1.11). Catalysed by aspartate-semialdehyde dehydrogenase: asd (LU633_05575).
(3) L-Aspartate 4-semialdehyde => L-2,4-Diaminobutanoate. L-Glutamate + L-Aspartate 4-semialdehyde <=> 2-Oxoglutarate + L-2,4-Diaminobutanoate (R06977, EC 2.6.1.76). Catalysed by diaminobutyrate-2-oxoglutarate transaminase: LU633_13715.
(4) L-2,4-Diaminobutanoate => N(gamma)-Acetyldiaminobutyrate. Reaction R06978.
(5) N(gamma)-Acetyldiaminobutyrate => Ectoine. Reaction R06979.

## Isoleucine biosynthesis, pyruvate => 2-oxobutanoate (module M00535, partly present)
(1) Pyruvate => (R)-2-Methylmalate. Reaction R07399.
(2) (R)-2-Methylmalate => 2-Methylmaleate. (R)-2-Methylmalate <=> 2-Methylmaleate + H2O (R03896, EC 4.2.1.35). Catalysed by 3-isopropylmalate/(R)-2-methylmalate dehydratase large subunit: leuC; 3-isopropylmalate/(R)-2-methylmalate dehydratase small subunit: leuD.
(3) 2-Methylmaleate => D-erythro-3-Methylmalate. 2-Methylmaleate + H2O <=> D-erythro-3-Methylmalate (R03898, EC 4.2.1.35). Catalysed by 3-isopropylmalate/(R)-2-methylmalate dehydratase large subunit: leuC; 3-isopropylmalate/(R)-2-methylmalate dehydratase small subunit: leuD.
(4) D-erythro-3-Methylmalate => 2-Oxobutanoate. 2-Oxobutanoate + CO2 + NADH + H+ <=> D-erythro-3-Methylmalate + NAD+ (R00994, EC 1.1.1.85). Catalysed by 3-isopropylmalate dehydrogenase: leuB.

## Further reactions
2-Oxoglutarate <=> L-Glutamate. L-Alanine + 2-Oxoglutarate <=> Pyruvate + L-Glutamate (R00258, EC 2.6.1.2). Catalysed by alanine-synthesizing transaminase: LU633_17400.
Links 2-Oxoglutarate + L-Phenylalanine and L-Glutamate + Phenylpyruvate. L-Phenylalanine + 2-Oxoglutarate <=> Phenylpyruvate + L-Glutamate (R00694, EC 2.6.1.1). Catalysed by aspartate aminotransferase: LU633_15545.
Links 2-Oxoglutarate + L-Tyrosine and L-Glutamate + 3-(4-Hydroxyphenyl)pyruvate. L-Tyrosine + 2-Oxoglutarate <=> 3-(4-Hydroxyphenyl)pyruvate + L-Glutamate (R00734, EC 2.6.1.1). Catalysed by aspartate aminotransferase: LU633_15545.
2-Oxoglutarate => Succinyl-CoA. 2-Oxoglutarate + CoA + NAD+ <=> Succinyl-CoA + CO2 + NADH + H+ (R08549, EC 1.2.1.105). Catalysed by 2-oxoglutarate dehydrogenase E1 component: sucA (LU633_08975); dihydrolipoyl dehydrogenase: lpdA (LU633_20815); 2-oxoglutarate dehydrogenase E2 component (dihydrolipoamide succinyltransferase): odhB (LU633_08980).
2-Oxoadipate => Glutaryl-CoA. 2-Oxoadipate + CoA + NAD+ <=> Glutaryl-CoA + CO2 + NADH + H+ (R01933, EC 1.2.1.-). Catalysed by dihydrolipoyl dehydrogenase: lpdA; 2-oxoglutarate dehydrogenase E2 component (dihydrolipoamide succinyltransferase): odhB.
Pyruvate => Acetyl-CoA. Pyruvate + CoA + NAD+ <=> Acetyl-CoA + CO2 + NADH + H+ (R00209, EC 1.2.1.104). Catalysed by pyruvate dehydrogenase E1 component: aceE (LU633_20825); dihydrolipoyl dehydrogenase: lpdA; pyruvate dehydrogenase E2 component (dihydrolipoyllysine-residue acetyltransferase): aceF (LU633_20820).
3-Methyl-2-oxobutanoic acid => 2-Methylpropanoyl-CoA. 3-Methyl-2-oxobutanoic acid + CoA + NAD+ <=> 2-Methylpropanoyl-CoA + CO2 + NADH + H+ (R01210, EC 1.2.1.25). Catalysed by dihydrolipoyl dehydrogenase: lpdA.
2-Oxobutanoate <=> (S)-2-Aminobutanoate. (S)-2-Aminobutanoate + 2-Oxoglutarate <=> 2-Oxobutanoate + L-Glutamate (R10991, EC 2.6.1.42). Catalysed by branched-chain amino acid aminotransferase: LU633_00685.
(S)-3-Methyl-2-oxopentanoic acid => (S)-2-Methylbutanoyl-CoA. (S)-3-Methyl-2-oxopentanoic acid + CoA + NAD+ <=> (S)-2-Methylbutanoyl-CoA + CO2 + NADH + H+ (R03171, EC 1.2.1.25). Catalysed by dihydrolipoyl dehydrogenase: lpdA.
Oxaloacetate <=> L-Aspartate. L-Aspartate + 2-Oxoglutarate <=> Oxaloacetate + L-Glutamate (R00355, EC 2.6.1.1). Catalysed by aspartate aminotransferase: LU633_15545.
alpha-Isopropylmalate => (2R,3S)-3-Isopropylmalate. (2R,3S)-3-Isopropylmalate <=> alpha-Isopropylmalate (R10170, EC 4.2.1.33). Catalysed by 3-isopropylmalate/(R)-2-methylmalate dehydratase large subunit: leuC; 3-isopropylmalate/(R)-2-methylmalate dehydratase small subunit: leuD.
(2R,3S)-3-Isopropylmalate => 4-Methyl-2-oxopentanoate. (2R,3S)-3-Isopropylmalate + NAD+ <=> 4-Methyl-2-oxopentanoate + CO2 + NADH + H+ (R10052, EC 1.1.1.85). Catalysed by 3-isopropylmalate dehydrogenase: leuB.
4-Methyl-2-oxopentanoate <=> L-Leucine. L-Leucine + 2-Oxoglutarate <=> 4-Methyl-2-oxopentanoate + L-Glutamate (R01090, EC 2.6.1.42). Catalysed by branched-chain amino acid aminotransferase: LU633_00685.
4-Methyl-2-oxopentanoate => 3-Methylbutanoyl-CoA. 4-Methyl-2-oxopentanoate + CoA + NAD+ <=> 3-Methylbutanoyl-CoA + CO2 + NADH + H+ (R01651, EC 1.2.1.25). Catalysed by dihydrolipoyl dehydrogenase: lpdA.
2-(2'-Methylthio)ethylmalic acid <=> 3-(2'-Methylthio)ethylmalic acid (R08620, EC 4.2.1.170). Catalysed by 3-isopropylmalate/(R)-2-methylmalate dehydratase large subunit: leuC.
Links 2-Oxo-5-methylthiopentanoic acid and Homomethionine. 2-Oxo-5-methylthiopentanoic acid + L-Amino acid <=> Homomethionine + 2-Oxo acid (R08622, EC 2.6.1.-). Catalysed by branched-chain amino acid aminotransferase: LU633_00685.
2-(3'-Methylthio)propylmalic acid <=> 3-(3'-Methylthio)propylmalic acid (R08624, EC 4.2.1.170). Catalysed by 3-isopropylmalate/(R)-2-methylmalate dehydratase large subunit: leuC.
Links 2-Oxo-6-methylthiohexanoic acid and Dihomomethionine. 2-Oxo-6-methylthiohexanoic acid + L-Amino acid <=> Dihomomethionine + 2-Oxo acid (R08626, EC 2.6.1.-). Catalysed by branched-chain amino acid aminotransferase: LU633_00685.
2-(4'-Methylthio)butylmalic acid <=> 3-(4'-Methylthio)butylmalic acid (R08628, EC 4.2.1.170). Catalysed by 3-isopropylmalate/(R)-2-methylmalate dehydratase large subunit: leuC.
2-(5'-Methylthio)pentylmalic acid <=> 3-(5'-Methylthio)pentylmalic acid (R08634, EC 4.2.1.170). Catalysed by 3-isopropylmalate/(R)-2-methylmalate dehydratase large subunit: leuC.
2-(6'-Methylthio)hexylmalic acid <=> 3-(6'-Methylthio)hexylmalic acid (R08641, EC 4.2.1.170). Catalysed by 3-isopropylmalate/(R)-2-methylmalate dehydratase large subunit: leuC.
2-(7'-Methylthio)heptylmalic acid <=> 3-(7'-Methylthio)heptylmalic acid (R08645, EC 4.2.1.170). Catalysed by 3-isopropylmalate/(R)-2-methylmalate dehydratase large subunit: leuC.

## Modules complete in this genome
Valine/isoleucine biosynthesis, pyruvate => valine / 2-oxobutanoate => isoleucine (M00019)
Ornithine biosynthesis, glutamate => ornithine (M00028)
Citrate cycle, first carbon oxidation, oxaloacetate => 2-oxoglutarate (M00010)
Citrate cycle, second carbon oxidation, 2-oxoglutarate => oxaloacetate (M00011)
Leucine biosynthesis, 2-oxoisovalerate => 2-oxoisocaproate (M00432)
Pyruvate oxidation, pyruvate => acetyl-CoA (M00307)

## Related pathways
Citrate cycle (TCA cycle); Arginine biosynthesis; Alanine, aspartate and glutamate metabolism; Glycine, serine and threonine metabolism; Cysteine and methionine metabolism; Valine, leucine and isoleucine biosynthesis; Lysine biosynthesis; Lysine degradation; Pyruvate metabolism; Propanoate metabolism; Methane metabolism
